One subsystem of AGORA 1.03 Escherichia coli SE11, a genome-scale metabolic model of Escherichia coli SE11: 35 reactions and 22 genes.

reaction | equation | compartment | EC | gene rule | PMID
Ethanolamine ammonia-lyase | Ethanolamine → acetaldehyde + Ammonium | cytosol | 4.3.1.7 | 6666666.59080.peg.2930 or 6666666.59080.peg.2931 | -
glucosamine-1-phosphate N-acetyltransferase | Acetyl-CoA + D-Glucosamine 1-phosphate → N-Acetyl-D-glucosamine 1-phosphate + CoA + H+ | cytosol | 2.3.1.157, 2.3.1.4 | 6666666.59080.peg.4248 | -
glutamine synthetase (uaaAgld) | ATP + Ammonium + Undecaprenyl-diphospho-N-acetylmuramoyl-(N-acetylglucosamine)-L-alanyl-D-glutamyl-L-lysyl-D-alanyl-D-alanine → ADP + H+ + phosphate + Undecaprenyl-diphospho-N-acetylmuramoyl-(N-acetylglucosamine)-L-alanyl-D-glutaminyl-L-lysyl-D-alanyl-D-alanine | cytosol | 6.3.1.2 | 6666666.59080.peg.4381 | -
3-hydroxybutyryl-CoA dehydrogenase | 3-hydroxyadipyl-CoA + NAD+ → 2 H+ + NADH + 3-Oxoadipyl-CoA | cytosol | - | - | -
Hexadecanoyl(palmitoyl)-glycerol-3-phosphate O-acyltransferase | Glycerol 3-phosphate + fa6coa,Iso-C16:0 CoA Isohexadecanoyl-CoA ⇌ 1-hexadecanoyl-sn-glycerol 3-phosphate + CoA | cytosol | - | (6666666.59080.peg.3556 and 6666666.59080.peg.1302) or 6666666.59080.peg.4567 | -
phosphoglucosamine mutase | D-Glucosamine 1-phosphate ⇌ D-Glucosamine 6-phosphate | cytosol | 5.4.2.10 | 6666666.59080.peg.3681 | -
Stearoyl-glycerol-3-phosphate O-acyltransferase | Glycerol 3-phosphate + Stearoyl-CoA (n-C18:0CoA) → 1-octadecanoyl-sn-glycerol 3-phosphate + CoA | cytosol | - | (6666666.59080.peg.3556 and 6666666.59080.peg.1302) or 6666666.59080.peg.4567 | -
Tetradecanoyl-CoA(myristoyl)-glycerol-3-phosphate O-acyltransferase | Glycerol 3-phosphate + Tetradecanoyl-CoA (n-C14:0CoA) ⇌ 1-tetradecanoyl-sn-glycerol 3-phosphate + CoA | cytosol | - | (6666666.59080.peg.3556 and 6666666.59080.peg.1302) or 6666666.59080.peg.4567 | -
dTDP-4-amino-4,6-dideoxy-D-glucose acetyltransferase | Acetyl-CoA + dTDP-4-amino-4,6-dideoxy-D-galactose → CoA + dTDP-4-acetamido-4,6-dideoxy-D-galactose + H+ | cytosol | 2.3.1.210 | 6666666.59080.peg.4299 | -
DTDP-4-Dehydrorhamnose 3, 5-Epimerase | dTDP-4-dehydro-6-deoxy-alpha-D-glucose(2-) → dTDP-4-dehydro-6-deoxy-L-mannose(2-) | cytosol | 5.1.3.13 | - | -
myristoyl-lipoteichoic acid synthesis (n=24), linked, N-acetylglucosamine substituted | Myristoyllipoteichoic acid (n=24), linked, unsubstituted + 24 UDP-N-acetyl-alpha-D-glucosamine(2-) ⇌ 24 H+ + Myristoyllipoteichoic acid (n=24), linked, N-acetyl-D-glucosamine + 24 UDP | cytosol | - | 6666666.59080.peg.4293 | -
palmitoyl-lipoteichoic acid synthesis (n=24), linked, N-acetylglucosamine substituted | Palmitoyllipoteichoic acid (n=24), linked, unsubstituted + 24 UDP-N-acetyl-alpha-D-glucosamine(2-) ⇌ 24 H+ + Palmitoyllipoteichoic acid (n=24), linked, N-acetyl-D-glucosamine + 24 UDP | cytosol | - | 6666666.59080.peg.4293 | -
stearoyl-lipoteichoic acid synthesis (n=24), linked, N-acetylglucosamine substituted | Stearoyllipoteichoic acid (n=24), linked, unsubstituted + 24 UDP-N-acetyl-alpha-D-glucosamine(2-) ⇌ 24 H+ + Stearoyllipoteichoic acid (n=24), linked, N-acetyl-D-glucosamine + 24 UDP | cytosol | - | 6666666.59080.peg.4293 | -
anteisopentadecanoyl-lipoteichoic acid synthesis (n=24), linked, N-acetylglucosamine substituted | Anteisopentadecanoyllipoteichoic acid (n=24), linked, unsubstituted + 24 UDP-N-acetyl-alpha-D-glucosamine(2-) ⇌ Anteisopentadecanoyllipoteichoic acid (n=24), linked, N-acetyl-D-glucosamine + 24 H+ + 24 UDP | cytosol | - | 6666666.59080.peg.4293 | -
anteisoheptadecanoyl-lipoteichoic acid synthesis (n=24), linked, N-acetylglucosamine substituted | Anteisoheptadecanoyllipoteichoic acid (n=24), linked, unsubstituted + 24 UDP-N-acetyl-alpha-D-glucosamine(2-) ⇌ Anteisoheptadecanoyllipoteichoic acid (n=24), linked, N-acetyl-D-glucosamine + 24 H+ + 24 UDP | cytosol | - | 6666666.59080.peg.4293 | -
isotetradecanoyl-lipoteichoic acid synthesis (n=24), linked, N-acetylglucosamine substituted | Isotetradecanoyllipoteichoic acid (n=24), linked, unsubstituted + 24 UDP-N-acetyl-alpha-D-glucosamine(2-) ⇌ 24 H+ + Isotetradecanoyllipoteichoic acid (n=24), linked, N-acetyl-D-glucosamine + 24 UDP | cytosol | - | 6666666.59080.peg.4293 | -
isopentadecanoyl-lipoteichoic acid synthesis (n=24), linked, N-acetylglucosamine substituted | Isopentadecanoyllipoteichoic acid (n=24), linked, unsubstituted + 24 UDP-N-acetyl-alpha-D-glucosamine(2-) ⇌ 24 H+ + Isopentadecanoyllipoteichoic acid (n=24), linked, N-acetyl-D-glucosamine + 24 UDP | cytosol | - | 6666666.59080.peg.4293 | -
isohexadecanoyl-lipoteichoic acid synthesis (n=24), linked, N-acetylglucosamine substituted | Isohexadecanoyllipoteichoic acid (n=24), linked, unsubstituted + 24 UDP-N-acetyl-alpha-D-glucosamine(2-) ⇌ 24 H+ + Isohexadecanoyllipoteichoic acid (n=24), linked, N-acetyl-D-glucosamine + 24 UDP | cytosol | - | 6666666.59080.peg.4293 | -
isoheptadecanoyl-lipoteichoic acid synthesis (n=24), linked, N-acetylglucosamine substituted | Isoheptadecanoyllipoteichoic acid (n=24), linked, unsubstituted + 24 UDP-N-acetyl-alpha-D-glucosamine(2-) ⇌ 24 H+ + Isoheptadecanoyllipoteichoic acid (n=24), linked, N-acetyl-D-glucosamine + 24 UDP | cytosol | - | 6666666.59080.peg.4293 | -
teichuronic acid n=45 unlinked GalNAc-GlcA repeated | 45 UDP-N-acetyl-D-galactosamine(2-) + 45 UDP-D-glucuronate ⇌ 45 H+ + teichuronic acid (GlcA + GalNac, 45 repeating unit) + 45 UDP + 45 UMP | cytosol | - | 6666666.59080.peg.2489 | -
UDP-N-acetylenolpyruvoylglucosamine reductase | H+ + NADPH + UDP-N-acetyl-3-O-(1-carboxyvinyl)-D-glucosamine → NADP+ + UDP-N-acetylmuramate | cytosol | 1.3.1.98 | 6666666.59080.peg.4494 | -
UDP-N-acetylmuramoyl-L-alanine synthetase | L-alanine + ATP + UDP-N-acetylmuramate → ADP + H+ + phosphate + UDP-N-acetylmuramoyl-L-alanine | cytosol | 6.3.2.8 | 6666666.59080.peg.214 | -
UDP-N-acetylmuramoyl-L-alanyl-D-glutamate synthetase | ATP + D-Glutamate + UDP-N-acetylmuramoyl-L-alanine → ADP + H+ + phosphate + UDP-N-acetylmuramoyl-L-alanyl-D-glutamate | cytosol | 6.3.2.9 | 6666666.59080.peg.211 | -
UDP-N-acetylmuramoyl-L-alanyl-D-glutamyl-meso-2,6-diaminopimelate synthetase | meso-2,6-Diaminoheptanedioate + ATP + UDP-N-acetylmuramoyl-L-alanyl-D-glutamate → ADP + H+ + phosphate + UDP-N-acetylmuramoyl-L-alanyl-D-gamma-glutamyl-meso-2,6-diaminopimelate | cytosol | 6.3.2.13 | 6666666.59080.peg.208 | -
UDP-N-acetylmuramoyl-L-alanyl-D-glutamyl-meso-2,6-diaminopimeloyl-D-alanyl-D-alanine synthetase | D-Alanyl-D-alanine + ATP + UDP-N-acetylmuramoyl-L-alanyl-D-gamma-glutamyl-meso-2,6-diaminopimelate → ADP + H+ + phosphate + UDP-N-acetylmuramoyl-L-alanyl-D-glutamyl-meso-2,6-diaminopimeloyl-D-alanyl-D-alanine | cytosol | 6.3.2.10 | 6666666.59080.peg.209 | -
phospho-N-acetylmuramoyl-pentapeptide-transferase (meso-2,6-diaminopimelate) | Undecaprenyl phosphate + UDP-N-acetylmuramoyl-L-alanyl-D-glutamyl-meso-2,6-diaminopimeloyl-D-alanyl-D-alanine → Undecaprenyl-diphospho-N-acetylmuramoyl-L-alanyl-D-glutamyl-meso-2,6-diaminopimeloyl-D-alanyl-D-alanine + UMP | cytosol | 2.7.8.13 | 6666666.59080.peg.210 | -
UDP-N-acetylglucosamine-N-acetylmuramyl-(pentapeptide)pyrophosphoryl-undecaprenol N-acetylglucosamine transferase | UDP-N-acetyl-alpha-D-glucosamine(2-) + Undecaprenyl-diphospho-N-acetylmuramoyl-L-alanyl-D-glutamyl-meso-2,6-diaminopimeloyl-D-alanyl-D-alanine → H+ + Undecaprenyl-diphospho-N-acetylmuramoyl-(N-acetylglucosamine)-L-ala-D-glu-meso-2,6-diaminopimeloyl-D-ala-D-ala + UDP | cytosol | 2.4.1.227 | 6666666.59080.peg.213 | -
glutamine synthetase (uaagmda) | ATP + Ammonium + Undecaprenyl-diphospho-N-acetylmuramoyl-(N-acetylglucosamine)-L-ala-D-glu-meso-2,6-diaminopimeloyl-D-ala-D-ala → ADP + H+ + phosphate + Undecaprenyl-diphospho-N-acetylmuramoyl-(N-acetylglucosamine)-L-alanyl-D-glutaminyl-meso-2,6-diaminopimeloyl-D-alanyl-D-alanine | cytosol | 6.3.1.2 | 6666666.59080.peg.4381 | -
Peptidoglycan subunit synthesis | Peptidoglycan polymer (n-1 subunits) + H+ + Undecaprenyl-diphospho-N-acetylmuramoyl-(N-acetylglucosamine)-L-ala-D-glu-meso-2,6-diaminopimeloyl-D-ala-D-ala → Peptidoglycan polymer (n subunits) + CO2 + Undecaprenyl diphosphate | cytosol | - | 6666666.59080.peg.275 or 6666666.59080.peg.3877 | -
undecaprenyl-diphosphatase | H2O + Undecaprenyl diphosphate → H+ + phosphate + Undecaprenyl phosphate | cytosol | - | 6666666.59080.peg.3554 | -
UDP-N-acetylglucosamine:undecaprenylphosphate N-acetylglucosamine -1-phosphate transferase | UDP-N-acetyl-alpha-D-glucosamine(2-) + Undecaprenyl phosphate → UMP + Undecaprenyl diphospho N-acetyl-glucosamine | cytosol | - | 6666666.59080.peg.4293 | -
phospho-N-acetylmuramoyl-pentapeptide-transferase (gamma-glutamate) | UDP-N-acetylmuramoyl-L-alanyl-gamma-D-glutamyl-L-lysyl-D-alanyl-D-alanine + Undecaprenyl phosphate → Undecaprenyl-diphospho-N-acetylmuramoyl-L-alanyl-gamma-D-glutamyl-L-lysyl-D-alanyl-D-alanine + UMP | cytosol | 2.7.8.13 | 6666666.59080.peg.210 | -
UDP-N-acetylglucosamine-N-acetylmuramyl-(pentapeptide)pyrophosphoryl-undecaprenol N-acetylglucosamine transferase | Undecaprenyl-diphospho-N-acetylmuramoyl-L-alanyl-gamma-D-glutamyl-L-lysyl-D-alanyl-D-alanine + UDP-N-acetyl-alpha-D-glucosamine(2-) → H+ + Undecaprenyl-diphospho-N-acetylmuramoyl-(N-acetylglucosamine)-L-alanyl-gamma-D-glutamyl-L-lysyl-D-alanyl-D-alanine + UDP | cytosol | 2.4.1.227 | 6666666.59080.peg.213 | -
glutamine synthetase (uaaGgla) | ATP + Ammonium + Undecaprenyl-diphospho-N-acetylmuramoyl-(N-acetylglucosamine)-L-alanyl-gamma-D-glutamyl-L-lysyl-D-alanyl-D-alanine → ADP + H+ + phosphate + Undecaprenyl-diphospho-N-acetylmuramoyl-(N-acetylglucosamine)-L-alanyl-D-isoglutaminyl-L-lysyl-D-alanyl-D-alanine | cytosol | 6.3.1.2, 6.3.5.- | 6666666.59080.peg.4381 | -
URFGTT | 2-Octaprenyl-6-methoxy-1,4-benzoquinone + S-Adenosyl-L-methionine → 2-Octaprenyl-3-methyl-6-methoxy-1,4-benzoquinone + S-Adenosyl-L-homocysteine + H+ | cytosol | 2.1.1.163, 2.1.1.201 | 6666666.59080.peg.4346 | -

Genes: 6666666.59080.peg.4293, 6666666.59080.peg.2930, 6666666.59080.peg.2931, 6666666.59080.peg.4248, 6666666.59080.peg.4381, 6666666.59080.peg.3556, 6666666.59080.peg.1302, 6666666.59080.peg.4567, 6666666.59080.peg.210, 6666666.59080.peg.275, 6666666.59080.peg.3877, 6666666.59080.peg.3681, 6666666.59080.peg.4299, 6666666.59080.peg.2489, 6666666.59080.peg.208, 6666666.59080.peg.213, 6666666.59080.peg.211, 6666666.59080.peg.214, 6666666.59080.peg.4494, 6666666.59080.peg.3554, 6666666.59080.peg.209, 6666666.59080.peg.4346

Subsystem: Cell wall biosynthesis